Pathway: Biosynthesis of secondary metabolites - Desulfovibrio mangrovi (part 1 of 2)
KEGG pathway psyf01110
Organism: Desulfovibrio mangrovi (Prokaryotes > Bacteria > Thermodesulfobacteriota > Desulfovibrio)
Projected from a reference pathway through KEGG orthologs, so not all of it need apply to this organism.
Only part of this genome's gene assignments is listed here.
Class: Pathway map

Valine/isoleucine biosynthesis, pyruvate => valine / 2-oxobutanoate => isoleucine (module M00019, complete in this genome)
(1) Pyruvate <=> (S)-2-Acetolactate. (S)-2-Acetolactate + CO2 <=> 2 Pyruvate (R00226, EC 2.2.1.6). Catalysed by acetolactate synthase I/II/III large subunit: N1030_00440, ilvB (N1030_04040), ilvB (N1030_05100); acetolactate synthase I/III small subunit: ilvN (N1030_04045), ilvN (N1030_05095), ilvN (N1030_09420).
(2) (S)-2-Acetolactate <=> 3-Hydroxy-3-methyl-2-oxobutanoic acid (R05071, EC 1.1.1.86). Catalysed by ketol-acid reductoisomerase: ilvC (N1030_04050).
(3) 3-Hydroxy-3-methyl-2-oxobutanoic acid <=> (R)-2,3-Dihydroxy-3-methylbutanoate. (R)-2,3-Dihydroxy-3-methylbutanoate + NADP+ <=> 3-Hydroxy-3-methyl-2-oxobutanoic acid + NADPH + H+ (R04440, EC 1.1.1.86). Catalysed by ketol-acid reductoisomerase: ilvC.
Alternative to steps 2-3: (S)-2-Acetolactate => (R)-2,3-Dihydroxy-3-methylbutanoate. (R)-2,3-Dihydroxy-3-methylbutanoate + NADP+ <=> (S)-2-Acetolactate + NADPH + H+ (R04439, EC 1.1.1.86). Catalysed by ketol-acid reductoisomerase: ilvC.
(4) (R)-2,3-Dihydroxy-3-methylbutanoate <=> 3-Methyl-2-oxobutanoic acid. (R)-2,3-Dihydroxy-3-methylbutanoate <=> 3-Methyl-2-oxobutanoic acid + H2O (R04441, EC 4.2.1.9). Catalysed by dihydroxy-acid dehydratase: ilvD (N1030_13300).
(5) 3-Methyl-2-oxobutanoic acid <=> L-Valine. L-Valine + 2-Oxoglutarate <=> 3-Methyl-2-oxobutanoic acid + L-Glutamate (R01214, EC 2.6.1.42). Catalysed by branched-chain amino acid aminotransferase: N1030_06790, N1030_15665.
(6) New starting compound: 2-Oxobutanoate <=> (S)-2-Aceto-2-hydroxybutanoate. Pyruvate + 2-Oxobutanoate <=> (S)-2-Aceto-2-hydroxybutanoate + CO2 (R08648, EC 2.2.1.6). Catalysed by acetolactate synthase I/II/III large subunit: N1030_00440, ilvB; acetolactate synthase I/III small subunit: ilvN.
(7) (S)-2-Aceto-2-hydroxybutanoate <=> (R)-3-Hydroxy-3-methyl-2-oxopentanoate (R05069, EC 1.1.1.86). Catalysed by ketol-acid reductoisomerase: ilvC.
(8) (R)-3-Hydroxy-3-methyl-2-oxopentanoate <=> (R)-2,3-Dihydroxy-3-methylpentanoate. (R)-2,3-Dihydroxy-3-methylpentanoate + NADP+ <=> (R)-3-Hydroxy-3-methyl-2-oxopentanoate + NADPH + H+ (R05068, EC 1.1.1.86). Catalysed by ketol-acid reductoisomerase: ilvC.
(9) (R)-2,3-Dihydroxy-3-methylpentanoate <=> (S)-3-Methyl-2-oxopentanoic acid. (R)-2,3-Dihydroxy-3-methylpentanoate <=> (S)-3-Methyl-2-oxopentanoic acid + H2O (R05070, EC 4.2.1.9). Catalysed by dihydroxy-acid dehydratase: ilvD.
(10) (S)-3-Methyl-2-oxopentanoic acid <=> L-Isoleucine. L-Isoleucine + 2-Oxoglutarate <=> (S)-3-Methyl-2-oxopentanoic acid + L-Glutamate (R02199, EC 2.6.1.42). Catalysed by branched-chain amino acid aminotransferase: N1030_06790, N1030_15665.

C5 isoprenoid biosynthesis, non-mevalonate pathway (module M00096, complete in this genome)
(1) D-Glyceraldehyde 3-phosphate + Pyruvate <=> 1-Deoxy-D-xylulose 5-phosphate. Pyruvate + D-Glyceraldehyde 3-phosphate <=> 1-Deoxy-D-xylulose 5-phosphate + CO2 (R05636, EC 2.2.1.7). Catalysed by 1-deoxy-D-xylulose-5-phosphate synthase: dxs (N1030_06630).
(2) 1-Deoxy-D-xylulose 5-phosphate <=> 2-C-Methyl-D-erythritol 4-phosphate. 2-C-Methyl-D-erythritol 4-phosphate + NADP+ <=> 1-Deoxy-D-xylulose 5-phosphate + NADPH + H+ (R05688, EC 1.1.1.267). Catalysed by 1-deoxy-D-xylulose-5-phosphate reductoisomerase: dxr (N1030_08100).
(3) 2-C-Methyl-D-erythritol 4-phosphate <=> 4-(Cytidine 5'-diphospho)-2-C-methyl-D-erythritol. 2-C-Methyl-D-erythritol 4-phosphate + CTP <=> 4-(Cytidine 5'-diphospho)-2-C-methyl-D-erythritol + Diphosphate (R05633, EC 2.7.7.60). Catalysed by 2-C-methyl-D-erythritol 4-phosphate cytidylyltransferase / 2-C-methyl-D-erythritol 2,4-cyclodiphosphate synthase: ispD (N1030_05930).
(4) 4-(Cytidine 5'-diphospho)-2-C-methyl-D-erythritol <=> 2-Phospho-4-(cytidine 5'-diphospho)-2-C-methyl-D-erythritol. 4-(Cytidine 5'-diphospho)-2-C-methyl-D-erythritol + ATP <=> 2-Phospho-4-(cytidine 5'-diphospho)-2-C-methyl-D-erythritol + ADP (R05634, EC 2.7.1.148). Catalysed by 4-diphosphocytidyl-2-C-methyl-D-erythritol kinase: ispE (N1030_05790).
(5) 2-Phospho-4-(cytidine 5'-diphospho)-2-C-methyl-D-erythritol <=> 2-C-Methyl-D-erythritol 2,4-cyclodiphosphate. 2-Phospho-4-(cytidine 5'-diphospho)-2-C-methyl-D-erythritol <=> 2-C-Methyl-D-erythritol 2,4-cyclodiphosphate + CMP (R05637, EC 4.6.1.12). Catalysed by 2-C-methyl-D-erythritol 4-phosphate cytidylyltransferase / 2-C-methyl-D-erythritol 2,4-cyclodiphosphate synthase: ispD.
(6) 2-C-Methyl-D-erythritol 2,4-cyclodiphosphate <=> 1-Hydroxy-2-methyl-2-butenyl 4-diphosphate. 2-C-Methyl-D-erythritol 2,4-cyclodiphosphate + 2 Reduced ferredoxin <=> 1-Hydroxy-2-methyl-2-butenyl 4-diphosphate + H2O + 2 Oxidized ferredoxin (R08689, EC 1.17.7.1). Catalysed by (E)-4-hydroxy-3-methylbut-2-enyl-diphosphate synthase: ispG (N1030_06660). Alternatively: 1-Hydroxy-2-methyl-2-butenyl 4-diphosphate + H2O + Oxidized flavodoxin <=> 2-C-Methyl-D-erythritol 2,4-cyclodiphosphate + Reduced flavodoxin (R10859, EC 1.17.7.3). Catalysed by (E)-4-hydroxy-3-methylbut-2-enyl-diphosphate synthase: ispG.
(7) 1-Hydroxy-2-methyl-2-butenyl 4-diphosphate <=> Isopentenyl diphosphate. 1-Hydroxy-2-methyl-2-butenyl 4-diphosphate + 2 Reduced ferredoxin + 2 H+ <=> Isopentenyl diphosphate + 2 Oxidized ferredoxin + H2O (R05884, EC 1.17.7.4). Catalysed by 4-hydroxy-3-methylbut-2-en-1-yl diphosphate reductase: ispH (N1030_14725).
(8) Isopentenyl diphosphate <=> Dimethylallyl diphosphate (R01123, EC 5.3.3.2). Catalysed by isopentenyl-diphosphate Delta-isomerase: N1030_04830.

Lysine biosynthesis, DAP aminotransferase pathway, aspartate => lysine (module M00527, complete in this genome)
(1) L-Aspartate <=> 4-Phospho-L-aspartate. ATP + L-Aspartate <=> ADP + 4-Phospho-L-aspartate (R00480, EC 2.7.2.4). Catalysed by aspartate kinase: N1030_05215.
(2) 4-Phospho-L-aspartate <=> L-Aspartate 4-semialdehyde. L-Aspartate 4-semialdehyde + Orthophosphate + NADP+ <=> 4-Phospho-L-aspartate + NADPH + H+ (R02291, EC 1.2.1.11). Catalysed by aspartate-semialdehyde dehydrogenase: N1030_15660.
(3) L-Aspartate 4-semialdehyde <=> (2S,4S)-4-Hydroxy-2,3,4,5-tetrahydrodipicolinate. L-Aspartate 4-semialdehyde + Pyruvate <=> (2S,4S)-4-Hydroxy-2,3,4,5-tetrahydrodipicolinate + H2O (R10147, EC 4.3.3.7). Catalysed by 4-hydroxy-tetrahydrodipicolinate synthase: dapA (N1030_04225).
(4) (2S,4S)-4-Hydroxy-2,3,4,5-tetrahydrodipicolinate <=> 2,3,4,5-Tetrahydrodipicolinate. 2,3,4,5-Tetrahydrodipicolinate + NAD+ + H2O <=> (2S,4S)-4-Hydroxy-2,3,4,5-tetrahydrodipicolinate + NADH + H+ (R04198, EC 1.17.1.8). Catalysed by 4-hydroxy-tetrahydrodipicolinate reductase: dapB (N1030_05625). Alternatively: 2,3,4,5-Tetrahydrodipicolinate + NADP+ + H2O <=> (2S,4S)-4-Hydroxy-2,3,4,5-tetrahydrodipicolinate + NADPH + H+ (R04199, EC 1.17.1.8). Catalysed by 4-hydroxy-tetrahydrodipicolinate reductase: dapB.
(5) 2,3,4,5-Tetrahydrodipicolinate <=> LL-2,6-Diaminoheptanedioate. LL-2,6-Diaminoheptanedioate + 2-Oxoglutarate <=> 2,3,4,5-Tetrahydrodipicolinate + L-Glutamate + H2O (R07613, EC 2.6.1.83). Catalysed by LL-diaminopimelate aminotransferase: N1030_04750.
(6) LL-2,6-Diaminoheptanedioate <=> meso-2,6-Diaminoheptanedioate (R02735, EC 5.1.1.7). Catalysed by diaminopimelate epimerase: dapF (N1030_04230).
(7) meso-2,6-Diaminoheptanedioate <=> L-Lysine. meso-2,6-Diaminoheptanedioate <=> L-Lysine + CO2 (R00451, EC 4.1.1.20). Catalysed by diaminopimelate decarboxylase: lysA (N1030_04790), lysA (N1030_08580).

Tryptophan biosynthesis, chorismate => tryptophan (module M00023, complete in this genome)
(1) Chorismate <=> Anthranilate. Chorismate + Ammonia <=> Anthranilate + Pyruvate + H2O (R00985, EC 4.1.3.27). Catalysed by anthranilate synthase component I: N1030_15320; anthranilate synthase component II: N1030_15325. Alternatively: Chorismate + L-Glutamine <=> Anthranilate + Pyruvate + L-Glutamate (R00986, EC 4.1.3.27). Catalysed by anthranilate synthase component I: N1030_15320; anthranilate synthase component II: N1030_15325.
(2) Anthranilate <=> N-(5-Phospho-D-ribosyl)anthranilate. N-(5-Phospho-D-ribosyl)anthranilate + Diphosphate <=> Anthranilate + 5-Phospho-alpha-D-ribose 1-diphosphate (R01073, EC 2.4.2.18). Catalysed by anthranilate phosphoribosyltransferase: trpD (N1030_15330).
(3) N-(5-Phospho-D-ribosyl)anthranilate <=> 1-(2-Carboxyphenylamino)-1-deoxy-D-ribulose 5-phosphate (R03509, EC 5.3.1.24). Catalysed by phosphoribosylanthranilate isomerase: N1030_06595, N1030_15340.
(4) 1-(2-Carboxyphenylamino)-1-deoxy-D-ribulose 5-phosphate <=> Indoleglycerol phosphate. 1-(2-Carboxyphenylamino)-1-deoxy-D-ribulose 5-phosphate <=> Indoleglycerol phosphate + CO2 + H2O (R03508, EC 4.1.1.48). Catalysed by indole-3-glycerol phosphate synthase: N1030_15335.
(5) Indoleglycerol phosphate <=> L-Tryptophan. L-Serine + Indoleglycerol phosphate <=> L-Tryptophan + D-Glyceraldehyde 3-phosphate + H2O (R02722, EC 4.2.1.20). Catalysed by tryptophan synthase alpha chain: trpA (N1030_15350); tryptophan synthase beta chain: trpB (N1030_11565), trpB (N1030_15345).

Leucine biosynthesis, 2-oxoisovalerate => 2-oxoisocaproate (module M00432, complete in this genome)
(1) 3-Methyl-2-oxobutanoic acid + Acetyl-CoA <=> alpha-Isopropylmalate. alpha-Isopropylmalate + CoA <=> Acetyl-CoA + 3-Methyl-2-oxobutanoic acid + H2O (R01213, EC 2.3.3.13). Catalysed by 2-isopropylmalate synthase: cimA (N1030_05220), N1030_10920.
(2) alpha-Isopropylmalate <=> (2R,3S)-3-Isopropylmalate. alpha-Isopropylmalate <=> 2-Isopropylmaleate + H2O (R03968, EC 4.2.1.33). Catalysed by 3-isopropylmalate/(R)-2-methylmalate dehydratase large subunit: leuC (N1030_10925); 3-isopropylmalate/(R)-2-methylmalate dehydratase small subunit: N1030_10930. Then: (2R,3S)-3-Isopropylmalate <=> 2-Isopropylmaleate + H2O (R04001, EC 4.2.1.33). Catalysed by 3-isopropylmalate/(R)-2-methylmalate dehydratase large subunit: leuC; 3-isopropylmalate/(R)-2-methylmalate dehydratase small subunit: N1030_10930.
(3) (2R,3S)-3-Isopropylmalate => 4-Methyl-2-oxopentanoate. (2R,3S)-3-Isopropylmalate + NAD+ <=> (2S)-2-Isopropyl-3-oxosuccinate + NADH + H+ (R04426, EC 1.1.1.85). Catalysed by 3-isopropylmalate dehydrogenase: leuB (N1030_10935). Then: 4-Methyl-2-oxopentanoate + CO2 <=> (2S)-2-Isopropyl-3-oxosuccinate (R01652). Non-enzymatic.

dTDP-L-Rha biosynthesis, Glc-1P => dTDP-L-Rha (module M00793, complete in this genome)
(1) D-Glucose 1-phosphate <=> dTDP-glucose. dTTP + D-Glucose 1-phosphate <=> Diphosphate + dTDP-glucose (R02328, EC 2.7.7.24). Catalysed by glucose-1-phosphate thymidylyltransferase: rfbA (N1030_08745).
(2) dTDP-glucose <=> dTDP-4-oxo-6-deoxy-D-glucose. dTDP-glucose <=> dTDP-4-oxo-6-deoxy-D-glucose + H2O (R06513, EC 4.2.1.46). Catalysed by dTDP-glucose 4,6-dehydratase: rfbB (N1030_06290).
(3) dTDP-4-oxo-6-deoxy-D-glucose <=> dTDP-4-dehydro-beta-L-rhamnose (R06514, EC 5.1.3.13). Catalysed by dTDP-4-dehydrorhamnose 3,5-epimerase: rfbC (N1030_10290), N1030_14140.
(4) dTDP-4-dehydro-beta-L-rhamnose <=> dTDP-L-rhamnose. dTDP-L-rhamnose + NADP+ <=> dTDP-4-dehydro-beta-L-rhamnose + NADPH + H+ (R02777, EC 1.1.1.133). Catalysed by dTDP-4-dehydrorhamnose reductase: rfbD (N1030_06295), N1030_14135.

C10-C20 isoprenoid biosynthesis, bacteria (module M00364, complete in this genome)
(1) Dimethylallyl diphosphate + Isopentenyl diphosphate <=> Geranyl diphosphate. Dimethylallyl diphosphate + Isopentenyl diphosphate <=> Diphosphate + Geranyl diphosphate (R01658, EC 2.5.1.1). Catalysed by geranylgeranyl diphosphate synthase, type II: N1030_06635.
(2) Geranyl diphosphate + Isopentenyl diphosphate <=> trans,trans-Farnesyl diphosphate. Geranyl diphosphate + Isopentenyl diphosphate <=> Diphosphate + trans,trans-Farnesyl diphosphate (R02003, EC 2.5.1.10). Catalysed by geranylgeranyl diphosphate synthase, type II: N1030_06635.
(3) trans,trans-Farnesyl diphosphate + Isopentenyl diphosphate <=> Geranylgeranyl diphosphate. trans,trans-Farnesyl diphosphate + Isopentenyl diphosphate <=> Diphosphate + Geranylgeranyl diphosphate (R02061, EC 2.5.1.29). Catalysed by geranylgeranyl diphosphate synthase, type II: N1030_06635.

Heme biosynthesis, archaea, siroheme => heme (module M00847, complete in this genome)
(1) Siroheme <=> 12,18-Didecarboxysiroheme. Siroheme <=> 12,18-Didecarboxysiroheme + 2 CO2 (R12000, EC 4.1.1.111). Catalysed by siroheme decarboxylase: ahbA (N1030_08180), ahbB (N1030_11365).
(2) 12,18-Didecarboxysiroheme <=> Fe-coproporphyrin III (R12001). Catalysed by Fe-coproporphyrin III synthase: ahbC (N1030_08165).
(3) Fe-coproporphyrin III <=> Heme. Fe-coproporphyrin III + 2 S-Adenosyl-L-methionine <=> Heme + 2 CO2 + 2 5'-Deoxyadenosine + 2 L-Methionine (R12002, EC 1.3.98.6). Catalysed by AdoMet-dependent heme synthase: ahbD (N1030_08175).

Cysteine biosynthesis, serine => cysteine (module M00021, complete in this genome)
(1) L-Serine <=> O-Acetyl-L-serine. L-Serine + Acetyl-CoA <=> O-Acetyl-L-serine + CoA (R00586, EC 2.3.1.30). Catalysed by serine O-acetyltransferase: N1030_09820.
(2) O-Acetyl-L-serine + Hydrogen sulfide <=> L-Cysteine. O-Acetyl-L-serine + Hydrogen sulfide <=> L-Cysteine + Acetate (R00897, EC 2.5.1.47). Catalysed by cysteine synthase: cysK (N1030_09825).

Histidine biosynthesis, PRPP => histidine (module M00026, partly present)
(1) 5-Phospho-alpha-D-ribose 1-diphosphate <=> 1-(5-Phospho-D-ribosyl)-ATP. 1-(5-Phospho-D-ribosyl)-ATP + Diphosphate <=> ATP + 5-Phospho-alpha-D-ribose 1-diphosphate (R01071, EC 2.4.2.17). Catalysed by ATP phosphoribosyltransferase: hisG (N1030_12490).
(2) 1-(5-Phospho-D-ribosyl)-ATP <=> Phosphoribosyl-AMP. Reaction R04035.
(3) Phosphoribosyl-AMP <=> 5-(5-Phospho-D-ribosylaminoformimino)-1-(5-phosphoribosyl)-imidazole-4-carboxamide. Phosphoribosyl-AMP + H2O <=> 5-(5-Phospho-D-ribosylaminoformimino)-1-(5-phosphoribosyl)-imidazole-4-carboxamide (R04037, EC 3.5.4.19). Catalysed by phosphoribosyl-AMP cyclohydrolase: hisI (N1030_12495).
(4) 5-(5-Phospho-D-ribosylaminoformimino)-1-(5-phosphoribosyl)-imidazole-4-carboxamide <=> N-(5'-Phospho-D-1'-ribulosylformimino)-5-amino-1-(5''-phospho-D-ribosyl)-4-imidazolecarboxamide (R04640, EC 5.3.1.16). Catalysed by phosphoribosylformimino-5-aminoimidazole carboxamide ribotide isomerase: hisA (N1030_02750).
(5) N-(5'-Phospho-D-1'-ribulosylformimino)-5-amino-1-(5''-phospho-D-ribosyl)-4-imidazolecarboxamide <=> D-erythro-1-(Imidazol-4-yl)glycerol 3-phosphate. N-(5'-Phospho-D-1'-ribulosylformimino)-5-amino-1-(5''-phospho-D-ribosyl)-4-imidazolecarboxamide + L-Glutamine <=> D-erythro-1-(Imidazol-4-yl)glycerol 3-phosphate + 1-(5'-Phosphoribosyl)-5-amino-4-imidazolecarboxamide + L-Glutamate (R04558, EC 4.3.2.10). Catalysed by imidazole glycerol-phosphate synthase subunit HisF: hisF (N1030_12325); imidazole glycerol-phosphate synthase subunit HisH: hisH (N1030_12330).
(6) D-erythro-1-(Imidazol-4-yl)glycerol 3-phosphate <=> 3-(Imidazol-4-yl)-2-oxopropyl phosphate. D-erythro-1-(Imidazol-4-yl)glycerol 3-phosphate <=> 3-(Imidazol-4-yl)-2-oxopropyl phosphate + H2O (R03457, EC 4.2.1.19). Catalysed by imidazoleglycerol-phosphate dehydratase: hisB (N1030_02760).
(7) 3-(Imidazol-4-yl)-2-oxopropyl phosphate <=> L-Histidinol phosphate. L-Histidinol phosphate + 2-Oxoglutarate <=> 3-(Imidazol-4-yl)-2-oxopropyl phosphate + L-Glutamate (R03243, EC 2.6.1.9). Catalysed by histidinol-phosphate aminotransferase: hisC (N1030_00570).
(8) L-Histidinol phosphate <=> L-Histidinol. L-Histidinol phosphate + H2O <=> L-Histidinol + Orthophosphate (R03013, EC 3.1.3.15). Catalysed by histidinol-phosphatase (PHP family): N1030_06585.
(9) L-Histidinol <=> L-Histidinal. L-Histidinol + NAD+ <=> L-Histidinal + NADH + H+ (R03012, EC 1.1.1.23). Catalysed by histidinol dehydrogenase: hisD (N1030_09595).
(10) L-Histidinal <=> L-Histidine. L-Histidinal + H2O + NAD+ <=> L-Histidine + NADH + H+ (R01163, EC 1.1.1.23). Catalysed by histidinol dehydrogenase: hisD.

Riboflavin biosynthesis, plants and bacteria, GTP => riboflavin/FMN/FAD (module M00125, partly present)
(1) GTP <=> 2,5-Diamino-6-(5-phospho-D-ribosylamino)pyrimidin-4(3H)-one. GTP + 4 H2O <=> Formate + 2,5-Diamino-6-(5-phospho-D-ribosylamino)pyrimidin-4(3H)-one + 2 Orthophosphate (R00425, EC 3.5.4.25). Catalysed by 3,4-dihydroxy 2-butanone 4-phosphate synthase / GTP cyclohydrolase II: N1030_01935.
(2) 2,5-Diamino-6-(5-phospho-D-ribosylamino)pyrimidin-4(3H)-one <=> 5-Amino-6-(5'-phosphoribosylamino)uracil. 2,5-Diamino-6-(5-phospho-D-ribosylamino)pyrimidin-4(3H)-one + H2O <=> 5-Amino-6-(5'-phosphoribosylamino)uracil + Ammonia (R03459, EC 3.5.4.26). Catalysed by diaminohydroxyphosphoribosylaminopyrimidine deaminase / 5-amino-6-(5-phosphoribosylamino)uracil reductase: ribD (N1030_01945).
(3) 5-Amino-6-(5'-phosphoribosylamino)uracil <=> 5-Amino-6-(5'-phospho-D-ribitylamino)uracil. 5-Amino-6-(5'-phospho-D-ribitylamino)uracil + NADP+ <=> 5-Amino-6-(5'-phosphoribosylamino)uracil + NADPH + H+ (R03458, EC 1.1.1.193). Catalysed by diaminohydroxyphosphoribosylaminopyrimidine deaminase / 5-amino-6-(5-phosphoribosylamino)uracil reductase: ribD.
(4) 5-Amino-6-(5'-phospho-D-ribitylamino)uracil <=> 5-Amino-6-(1-D-ribitylamino)uracil. Reaction R07280.
(5) New starting compound: D-Ribulose 5-phosphate <=> L-3,4-Dihydroxybutan-2-one 4-phosphate. D-Ribulose 5-phosphate <=> L-3,4-Dihydroxybutan-2-one 4-phosphate + Formate (R07281, EC 4.1.99.12). Catalysed by 3,4-dihydroxy 2-butanone 4-phosphate synthase: ribB (N1030_05225); 3,4-dihydroxy 2-butanone 4-phosphate synthase / GTP cyclohydrolase II: N1030_01935.
(6) 5-Amino-6-(1-D-ribitylamino)uracil + L-3,4-Dihydroxybutan-2-one 4-phosphate <=> 6,7-Dimethyl-8-(D-ribityl)lumazine. 5-Amino-6-(1-D-ribitylamino)uracil + L-3,4-Dihydroxybutan-2-one 4-phosphate <=> 6,7-Dimethyl-8-(D-ribityl)lumazine + 2 H2O + Orthophosphate (R04457, EC 2.5.1.78). Catalysed by 6,7-dimethyl-8-ribityllumazine synthase: ribE (N1030_01930).
(7) 6,7-Dimethyl-8-(D-ribityl)lumazine <=> Riboflavin. 2 6,7-Dimethyl-8-(D-ribityl)lumazine <=> Riboflavin + 5-Amino-6-(1-D-ribitylamino)uracil (R00066, EC 2.5.1.9). Catalysed by riboflavin synthase: N1030_01940.
(8) Riboflavin <=> FMN. ATP + Riboflavin <=> ADP + FMN (R00549, EC 2.7.1.26). Catalysed by riboflavin kinase / FMN adenylyltransferase: N1030_15115.
(9) FMN <=> FAD. ATP + FMN <=> Diphosphate + FAD (R00161, EC 2.7.7.2). Catalysed by riboflavin kinase / FMN adenylyltransferase: N1030_15115.

Siroheme biosynthesis, glutamyl-tRNA => siroheme (module M00846, partly present)
(1) L-Glutamyl-tRNA(Glu) <=> (S)-4-Amino-5-oxopentanoate. L-Glutamyl-tRNA(Glu) + NADPH + H+ <=> (S)-4-Amino-5-oxopentanoate + tRNA(Glu) + NADP+ (R04109, EC 1.2.1.70). Catalysed by glutamyl-tRNA reductase: hemA (N1030_05075).
(2) (S)-4-Amino-5-oxopentanoate <=> 5-Aminolevulinate. 5-Aminolevulinate <=> (S)-4-Amino-5-oxopentanoate (R02272, EC 5.4.3.8). Catalysed by glutamate-1-semialdehyde 2,1-aminomutase: hemL (N1030_11370).
(3) 5-Aminolevulinate <=> Porphobilinogen. 2 5-Aminolevulinate <=> Porphobilinogen + 2 H2O (R00036, EC 4.2.1.24). Catalysed by porphobilinogen synthase: hemB (N1030_08170).
(4) Porphobilinogen <=> Hydroxymethylbilane. 4 Porphobilinogen + H2O <=> Hydroxymethylbilane + 4 Ammonia (R00084, EC 2.5.1.61). Catalysed by hydroxymethylbilane synthase: hemC (N1030_16995).
(5) Hydroxymethylbilane <=> Uroporphyrinogen III. Hydroxymethylbilane <=> Uroporphyrinogen III + H2O (R03165, EC 4.2.1.75). Catalysed by uroporphyrinogen III methyltransferase / synthase: cobA (N1030_16370).
(6) Uroporphyrinogen III <=> Precorrin 2. 2 S-Adenosyl-L-methionine + Uroporphyrinogen III <=> 2 S-Adenosyl-L-homocysteine + Precorrin 2 (R03194, EC 2.1.1.107). Catalysed by uroporphyrinogen III methyltransferase / synthase: cobA.
(7) Precorrin 2 <=> Sirohydrochlorin. Precorrin 2 + NAD+ <=> Sirohydrochlorin + NADH + H+ (R03947, EC 1.3.1.76). Catalysed by precorrin-2 dehydrogenase: N1030_05065.
(8) Sirohydrochlorin <=> Siroheme. Reaction R02864.

Threonine biosynthesis, aspartate => homoserine => threonine (module M00018, partly present)
(1) L-Aspartate <=> 4-Phospho-L-aspartate. Reaction R00480 (N1030_05215), as in step 1 of module M00527.
(2) 4-Phospho-L-aspartate <=> L-Aspartate 4-semialdehyde. Reaction R02291 (N1030_15660), as in step 2 of module M00527.
(3) L-Aspartate 4-semialdehyde <=> L-Homoserine. L-Homoserine + NAD+ <=> L-Aspartate 4-semialdehyde + NADH + H+ (R01773, EC 1.1.1.3). Catalysed by homoserine dehydrogenase: N1030_07760. Alternatively: L-Homoserine + NADP+ <=> L-Aspartate 4-semialdehyde + NADPH + H+ (R01775, EC 1.1.1.3). Catalysed by homoserine dehydrogenase: N1030_07760.
(4) L-Homoserine <=> O-Phospho-L-homoserine. Reaction R01771.
(5) O-Phospho-L-homoserine <=> L-Threonine. O-Phospho-L-homoserine + H2O <=> L-Threonine + Orthophosphate (R01466, EC 4.2.3.1). Catalysed by threonine synthase: thrC (N1030_11700).

Ornithine-ammonia cycle (module M00978, partly present)
(1) Ammonia <=> L-Glutamine. ATP + L-Glutamate + Ammonia <=> ADP + Orthophosphate + L-Glutamine (R00253, EC 6.3.1.2). Catalysed by glutamine synthetase: N1030_11965, N1030_12110.
(2) L-Glutamine <=> Carbamoyl phosphate. 2 ATP + L-Glutamine + HCO3- + H2O <=> 2 ADP + Orthophosphate + L-Glutamate + Carbamoyl phosphate (R00575, EC 6.3.5.5). Catalysed by carbamoyl-phosphate synthase large subunit: carB (N1030_12340); carbamoyl-phosphate synthase small subunit: carA (N1030_12155).
(3) Carbamoyl phosphate <=> L-Citrulline. Carbamoyl phosphate + L-Ornithine <=> Orthophosphate + L-Citrulline (R01398, EC 2.1.3.3). Catalysed by ornithine carbamoyltransferase: argF (N1030_07005).
(4) L-Citrulline <=> N-(L-Arginino)succinate. ATP + L-Citrulline + L-Aspartate <=> AMP + Diphosphate + N-(L-Arginino)succinate (R01954, EC 6.3.4.5). Catalysed by argininosuccinate synthase: N1030_07000.
(5) N-(L-Arginino)succinate <=> L-Arginine. N-(L-Arginino)succinate <=> Fumarate + L-Arginine (R01086, EC 4.3.2.1). Catalysed by argininosuccinate lyase: argH (N1030_06995).
(6) L-Arginine <=> CO2 + Ammonia. Reaction R13308.

Shikimate pathway, phosphoenolpyruvate + erythrose-4P => chorismate (module M00022, partly present)
(1) Phosphoenolpyruvate + D-Erythrose 4-phosphate <=> 2-Dehydro-3-deoxy-D-arabino-heptonate 7-phosphate. Reaction R01826.
(2) 2-Dehydro-3-deoxy-D-arabino-heptonate 7-phosphate <=> 3-Dehydroquinate. Reaction R03083.
(3) 3-Dehydroquinate <=> 3-Dehydroshikimate. 3-Dehydroquinate <=> 3-Dehydroshikimate + H2O (R03084, EC 4.2.1.10). Catalysed by 3-dehydroquinate dehydratase II: N1030_04680.
(4) 3-Dehydroshikimate <=> Shikimate. Reaction R02413.
(5) Shikimate <=> Shikimate 3-phosphate. ATP + Shikimate <=> ADP + Shikimate 3-phosphate (R02412, EC 2.7.1.71). Catalysed by shikimate kinase: aroL (N1030_07740), thrB (N1030_17050).
(6) Shikimate 3-phosphate <=> 5-O-(1-Carboxyvinyl)-3-phosphoshikimate. Phosphoenolpyruvate + Shikimate 3-phosphate <=> Orthophosphate + 5-O-(1-Carboxyvinyl)-3-phosphoshikimate (R03460, EC 2.5.1.19). Catalysed by 3-phosphoshikimate 1-carboxyvinyltransferase: aroA (N1030_15310).
(7) 5-O-(1-Carboxyvinyl)-3-phosphoshikimate <=> Chorismate. 5-O-(1-Carboxyvinyl)-3-phosphoshikimate <=> Chorismate + Orthophosphate (R01714, EC 4.2.3.5). Catalysed by chorismate synthase: aroC (N1030_07730).

Pantothenate biosynthesis, valine/L-aspartate => pantothenate (module M00119, partly present)
(1) L-Valine <=> 3-Methyl-2-oxobutanoic acid. Reaction R01214 (N1030_06790, N1030_15665), as in step 5 of module M00019.
(2) 3-Methyl-2-oxobutanoic acid <=> 2-Dehydropantoate. 5,10-Methylenetetrahydrofolate + 3-Methyl-2-oxobutanoic acid + H2O <=> Tetrahydrofolate + 2-Dehydropantoate (R01226, EC 2.1.2.11). Catalysed by 3-methyl-2-oxobutanoate hydroxymethyltransferase: panB (N1030_06825).
(3) 2-Dehydropantoate <=> (R)-Pantoate. Reaction R02472.
(4) New starting compound: L-Aspartate <=> beta-Alanine. Reaction R00489.
(5) (R)-Pantoate + beta-Alanine <=> Pantothenate. ATP + (R)-Pantoate + beta-Alanine <=> AMP + Diphosphate + Pantothenate (R02473, EC 6.3.2.1). Catalysed by pantoate--beta-alanine ligase: panC (N1030_06835).

Further reactions
trans-Anhydromevalonate 5-phosphate <=> Isopentenyl phosphate. trans-Anhydromevalonate 5-phosphate <=> Isopentenyl phosphate + CO2 (R12895, EC 4.1.1.126). Catalysed by flavin prenyltransferase: N1030_14995.
L-Glutamate <=> L-Glutamyl-tRNA(Glu). tRNA(Glu) + L-Glutamate + ATP <=> L-Glutamyl-tRNA(Glu) + Diphosphate + AMP (R05578, EC 6.1.1.17). Catalysed by glutamyl-tRNA synthetase: gluQRS (N1030_04930), gltX (N1030_08555).
2-Phosphoglycolate <=> Glycolate. 2-Phosphoglycolate + H2O <=> Glycolate + Orthophosphate (R01334, EC 3.1.3.18). Catalysed by phosphoglycolate phosphatase: N1030_02405.
Glycolate + Oxygen <=> Glyoxylate + Hydrogen peroxide (R00475, EC 1.1.3.15). Catalysed by glycolate dehydrogenase FAD-linked subunit: N1030_14585, N1030_16700; glycolate dehydrogenase iron-sulfur subunit: N1030_14580.
Glyoxylate + L-Glutamate <=> 2-Oxoglutarate + Glycine. Glycine + 2-Oxoglutarate <=> Glyoxylate + L-Glutamate (R00372, EC 2.6.1.-). Catalysed by 2-aminoadipate transaminase: N1030_07915.
Glycine <=> L-Serine. 5,10-Methylenetetrahydrofolate + Glycine + H2O <=> Tetrahydrofolate + L-Serine (R00945, EC 2.1.2.1). Catalysed by glycine hydroxymethyltransferase: N1030_01955.
Hydroxypyruvate <=> D-Glycerate. D-Glycerate + NAD+ <=> Hydroxypyruvate + NADH + H+ (R01388, EC 1.1.1.29). Catalysed by glycerate dehydrogenase: N1030_06230.
Glycine <=> Ammonia. Glycine + Tetrahydrofolate + NAD+ <=> 5,10-Methylenetetrahydrofolate + Ammonia + CO2 + NADH + H+ (R01221, EC 1.4.1.27). Catalysed by glycine cleavage system P protein (glycine dehydrogenase) subunit 1: gcvPA (N1030_04070); glycine cleavage system P protein (glycine dehydrogenase) subunit 2: gcvPB (N1030_04065); dihydrolipoyl dehydrogenase: N1030_04060, lpdA (N1030_13515); glycine cleavage system T protein (aminomethyltransferase): gcvT (N1030_04855); glycine cleavage system H protein: gcvH (N1030_04075), gcvH (N1030_13520).
Demethylmenaquinol <=> Menaquinol. Demethylmenaquinol + S-Adenosyl-L-methionine <=> Menaquinol + S-Adenosyl-L-homocysteine (R09736, EC 2.1.1.163). Catalysed by demethylmenaquinone methyltransferase / 2-methoxy-6-polyprenyl-1,4-benzoquinol methylase: N1030_12920.
4-Hydroxybenzoate + all-trans-Polyprenyl diphosphate <=> 4-Hydroxy-3-polyprenylbenzoate. all-trans-Polyprenyl diphosphate + 4-Hydroxybenzoate <=> 4-Hydroxy-3-polyprenylbenzoate + Diphosphate (R05000, EC 2.5.1.39). Catalysed by 4-hydroxybenzoate polyprenyltransferase: ubiA (N1030_00220).
4-Hydroxy-3-polyprenylbenzoate <=> 2-Polyprenylphenol. 2-Polyprenylphenol + CO2 <=> 4-Hydroxy-3-polyprenylbenzoate (R04985, EC 4.1.1.98). Catalysed by 4-hydroxy-3-polyprenylbenzoate decarboxylase: N1030_00300; flavin prenyltransferase: N1030_14995.
2-Methoxy-6-all-trans-polyprenyl-1,4-benzoquinol <=> 5-Methoxy-2-methyl-3-(all-trans-polyprenyl)benzene-1,4-diol. S-Adenosyl-L-methionine + 2-Methoxy-6-all-trans-polyprenyl-1,4-benzoquinol <=> S-Adenosyl-L-homocysteine + 5-Methoxy-2-methyl-3-(all-trans-polyprenyl)benzene-1,4-diol (R09737, EC 2.1.1.201). Catalysed by demethylmenaquinone methyltransferase / 2-methoxy-6-polyprenyl-1,4-benzoquinol methylase: N1030_12920.
D-Fructose 6-phosphate <=> D-Mannose 6-phosphate. D-Mannose 6-phosphate <=> D-Fructose 6-phosphate (R00772, EC 5.3.1.8). Catalysed by mannose-1-phosphate guanylyltransferase / mannose-6-phosphate isomerase: N1030_00765, N1030_01175.
D-Mannose 6-phosphate <=> D-Mannose 1-phosphate (R01818, EC 5.4.2.8). Catalysed by phosphomannomutase: N1030_00770; phosphomannomutase / phosphoglucomutase: N1030_01180, N1030_10345.
D-Mannose 1-phosphate <=> GDP-mannose. GTP + D-Mannose 1-phosphate <=> Diphosphate + GDP-mannose (R00885, EC 2.7.7.13). Catalysed by mannose-1-phosphate guanylyltransferase / mannose-6-phosphate isomerase: N1030_00765, N1030_01175.
Anthraniloyl-CoA <=> 2-Methylquinolin-4-ol. Anthraniloyl-CoA + 2 Malonyl-CoA <=> 2-Methylquinolin-4-ol + 3 CO2 + 3 CoA (R12049, EC 2.3.1.-). Catalysed by acyl carrier protein: acpP (N1030_01965).
Indoleglycerol phosphate <=> Indole. Indoleglycerol phosphate <=> Indole + D-Glyceraldehyde 3-phosphate (R02340, EC 4.2.1.20). Catalysed by tryptophan synthase alpha chain: trpA; tryptophan synthase beta chain: trpB.
L-Methionine <=> S-Adenosyl-L-methionine. Orthophosphate + Diphosphate + S-Adenosyl-L-methionine <=> ATP + L-Methionine + H2O (R00177, EC 2.5.1.6). Catalysed by S-adenosylmethionine synthetase: metK (N1030_06845).
L-Tryptophan <=> Tryptamine. L-Tryptophan <=> Tryptamine + CO2 (R00685, EC 4.1.1.105, 4.1.1.28). Catalysed by aromatic-L-amino-acid/L-tryptophan decarboxylase: N1030_08095.
Acetyl-CoA + Oxaloacetate <=> Citrate. Citrate + CoA <=> Acetyl-CoA + H2O + Oxaloacetate (R00351, EC 2.3.3.3). Catalysed by citrate (Re)-synthase: N1030_11305.
Citrate <=> cis-Aconitate. Citrate <=> cis-Aconitate + H2O (R01325, EC 4.2.1.3). Catalysed by aconitate hydratase A / 2-methylisocitrate dehydratase: N1030_07860.
cis-Aconitate <=> Isocitrate. Isocitrate <=> cis-Aconitate + H2O (R01900, EC 4.2.1.3). Catalysed by aconitate hydratase A / 2-methylisocitrate dehydratase: N1030_07860.
(S)-Malate <=> Glyoxylate. (S)-Malate + CoA <=> Acetyl-CoA + H2O + Glyoxylate (R00472, EC 2.3.3.9). Catalysed by malate synthase: N1030_12965.
ADP-glucose <=> Amylose. ADP-glucose + Amylose <=> ADP + Amylose (R02421, EC 2.4.1.21). Catalysed by starch synthase: glgA (N1030_02230).
Amylose <=> Starch (R02110, EC 2.4.1.18). Catalysed by 1,4-alpha-glucan branching enzyme: glgB (N1030_02235).
Chorismate <=> Prephenate (R01715, EC 5.4.99.5). Catalysed by chorismate mutase / prephenate dehydratase: pheA (N1030_15305).
Prephenate <=> Phenylpyruvate. Prephenate <=> Phenylpyruvate + H2O + CO2 (R01373, EC 4.2.1.51). Catalysed by chorismate mutase / prephenate dehydratase: pheA.
Phenylpyruvate <=> L-Phenylalanine. L-Phenylalanine + 2-Oxoglutarate <=> Phenylpyruvate + L-Glutamate (R00694, EC 2.6.1.1, 2.6.1.9). Catalysed by aspartate aminotransferase: N1030_15200; histidinol-phosphate aminotransferase: hisC; aspartate aminotransferase: N1030_16770.
L-Arogenate <=> L-Phenylalanine. L-Arogenate <=> L-Phenylalanine + H2O + CO2 (R00691, EC 4.2.1.51). Catalysed by chorismate mutase / prephenate dehydratase: pheA.
trans,trans-Farnesyl diphosphate <=> di-trans,poly-cis-Undecaprenyl diphosphate. trans,trans-Farnesyl diphosphate + 8 Isopentenyl diphosphate <=> di-trans,poly-cis-Undecaprenyl diphosphate + 8 Diphosphate (R06447, EC 2.5.1.31). Catalysed by undecaprenyl diphosphate synthase: N1030_08085.
trans,trans-Farnesyl diphosphate <=> all-trans-Octaprenyl diphosphate. trans,trans-Farnesyl diphosphate + 5 Isopentenyl diphosphate <=> all-trans-Octaprenyl diphosphate + 5 Diphosphate (R09248, EC 2.5.1.90). Catalysed by octaprenyl-diphosphate synthase: N1030_12895.
S-Farnesyl protein <=> Protein C-terminal S-farnesyl-L-cysteine. S-Farnesyl protein + H2O <=> Protein C-terminal S-farnesyl-L-cysteine + Peptide (R09845, EC 3.4.24.84). Catalysed by STE24 endopeptidase: N1030_12215.
